Organism: Mus musculus
Category: Metabolic
Propagated by homology from PW020539

Description:
A triglyceride (TG, triacylglycerol, TAG, or triacylglyceride) is an ester derived from glycerol and three fatty acids. Triglycerides are the main constituents of body fat in humans and other animals, as well as vegetable fat. They are also present in the blood to enable the bidirectional transference of adipose fat and blood glucose from the liver, and are a major component of human skin oils. (Wikipedia) De novo biosynthesis of triglycerides is also known as the phosphatidic acid pathway, and it is mainly associated with the liver and adipose tissue. All membrane-localized enzymes are coloured dark green in the image. First, dihydroxyacetone phosphate (or glycerone phosphate) from glycolysis is used by the cytosolic enzyme glycerol-3-phosphate dehydrogenase [NAD(+)] to synthesize sn-glycerol 3-phosphate. Second, the mitochondrial outer membrane enzyme glycerol-3-phosphate acyltransferase esterifies an acyl-group to the sn-1 position of sn-glycerol 3-phosphate to form 1-acyl-sn-glycerol 3-phosphate (lysophosphatidic acid or LPA). The next three steps are localized to the endoplasmic reticulum membrane. The enzyme 1-acyl-sn-glycerol-3-phosphate acyltransferase converts LPA into phosphatidic acid (1,2-diacyl-sn-glycerol 3-phosphate) by esterifying an acyl-group to the sn-2 position of the glycerol backbone. Next, magnesium-dependent phosphatidate phosphatase catalyzes the conversion of phosphatidic acid into diacylglycerol. Last, the enzyme diacylglycerol O-acyltransferase synthesizes triacylglycerol from diacylglycerol and a fatty acyl-CoA.

Reactions among these elements:
1. Dihydroxyacetone phosphate + NADH => Glycerol 3-phosphate + NAD; enzyme: Glycerol-3-phosphate dehydrogenase [NAD(+)], cytoplasmic (Gpd1)
2. Docosanoyl-CoA + Glycerol 3-phosphate => Coenzyme A + LysoPA(22:0/0:0); enzyme: Glycerol-3-phosphate acyltransferase (Gpam)
3. LysoPA(22:0/0:0) + Palmitoleyl-CoA => Coenzyme A + PA(22:0/16:1(9Z)); enzyme: 1-Acyl-sn-glycerol-3-phosphate acyltransferase
4. PA(22:0/16:1(9Z)) + Water => DG(22:0/16:1(9Z)/0:0) + Phosphate; enzyme: Phosphatidate phosphatase
5. DG(22:0/16:1(9Z)/0:0) + Linoleoyl-CoA => TG(22:0/16:1(9Z)/18:2(9Z,12Z)) + Coenzyme A; enzyme: Diacylglycerol O-acyltransferase

Proteins:
Glycerol-3-phosphate dehydrogenase [NAD(+)], cytoplasmic (Gpd1, P13707)

Metabolites:
Coenzyme A; DG(22:0/16:1(9Z)/0:0); Dihydroxyacetone phosphate; Docosanoyl-CoA; Glycerol 3-phosphate; Hydrogen Ion; Linoleoyl-CoA; LysoPA(22:0/0:0); NAD; NADH; PA(22:0/16:1(9Z)); Palmitoleyl-CoA; Phosphate; TG(22:0/16:1(9Z)/18:2(9Z,12Z)); Water

Pathway: De Novo Triacylglycerol Biosynthesis TG(22:0/16:1(9Z)/18:2(9Z,12Z)) (PW135723)